One subsystem of Path2Models BMID000000140660, a genome-scale metabolic model of Arcobacter butzleri (strain RM4018): 52 reactions and 61 genes.
The model assigns no subsystems; reactions are grouped by the KEGG pathway of their KEGG reaction, so a group may be only a fragment of its pathway. Arrows are two-way because the pipeline did not curate directions.

- UDP + ADP ⇌ ATP + UMP(2-) in the intracellular. ATP:UMP phosphotransferase (EC 2.7.4.14, 2.7.4.22, 2.7.4.25, 2.7.4.4), encoded by pyrH [Abu_0647] or MetaCyc_GHWO_645_MONOMER.
- H2O + UMP(2-) ⇌ uridine + phosphate in the intracellular. Uridine 5'-monophosphate phosphohydrolase (EC 3.1.3.1, 3.1.3.2, 3.1.3.25, 3.1.3.31, 3.1.3.5, 3.1.4.16), encoded by surE [Abu_2263].
- H(+) + uridine + GTP ⇌ H(+) + GDP(2-) + UMP(2-) in the intracellular. GTP:uridine 5'-phosphotransferase (EC 2.7.1.48), no gene assigned.
- H(+) + cytidine + GTP ⇌ H(+) + GDP(2-) + CMP in the intracellular. GTP:cytidine 5'-phosphotransferase (EC 2.7.1.-, 2.7.1.48), no gene assigned.
- H(+) + orotidine 5'-phosphate(3-) ⇌ CO(2) + UMP(2-) in the intracellular. orotidine-5'-phosphate carboxy-lyase (UMP-forming) (EC 4.1.1.23), encoded by pyrF [Abu_1848] or MetaCyc_GHWO_1846_MONOMER.
- H(+) + diphosphate(3-) + UMP(2-) ⇌ UTP (3-) + H2O in the intracellular. Uridine triphosphate pyrophosphohydrolase (EC 3.1.3.31, 3.1.4.1, 3.6.1.19, 3.6.1.23, 3.6.1.8, 3.6.1.9), encoded by ABU_RS02935 [Abu_0586].
- diphosphate(3-) + A 3'-phosphopolynucleotide ⇌ UTP (3-) + A 3'-phosphopolynucleotide in the intracellular. UTP:RNA uridylyltransferase (EC 2.7.7.48, 2.7.7.52, 2.7.7.6), encoded by ABU_RS03235 [Abu_0646] or ABU_RS05110 [Abu_1020] or rpoC [Abu_1883] or rpoB [Abu_1884].
- UDP + A 3'-phosphopolynucleotide ⇌ A 3'-phosphopolynucleotide + phosphate in the intracellular. polyribonucleotide:phosphate uridylyltransferase (EC 2.7.7.8), encoded by ABU_RS05915 [Abu_1183].
- A 3'-phosphopolynucleotide + CTP(3-) ⇌ diphosphate(3-) + A 3'-phosphopolynucleotide in the intracellular. CTP:RNA cytidylyltransferase (DNA-directed) (EC 2.7.7.48, 2.7.7.6), encoded by ABU_RS03235 [Abu_0646] or ABU_RS05110 [Abu_1020] or rpoC [Abu_1883] or rpoB [Abu_1884].
- CDP + A 3'-phosphopolynucleotide ⇌ A 3'-phosphopolynucleotide + phosphate in the intracellular. polyribonucleotide:phosphate cytidylyltransferase (EC 2.7.7.8), encoded by ABU_RS05915 [Abu_1183].
- orotate + 5-phosphoribosyl diphosphate ⇌ diphosphate(3-) + orotidine 5'-phosphate(3-) in the intracellular. Orotidine-5'-phosphate:diphosphate phospho-alpha-D-ribosyl-transferase (EC 2.4.2.10), encoded by pyrE [Abu_2278] or MetaCyc_GHWO_2276_MONOMER.
- diphosphate(3-) + DNA ⇌ dCTP(3-) + DNA in the intracellular. Deoxycytidine triphosphate:DNA deoxynucleotidyltransferase (DNA-directed) (EC 2.7.7.7), encoded by dnaN [Abu_0002] or holA [Abu_0240] or ABU_RS01425 [Abu_0285] or ABU_RS02485 [Abu_0497] or ABU_RS02515 [Abu_0503] or ABU_RS04295 [Abu_0858] or ABU_RS06005 [Abu_1201] or ABU_RS06275 [Abu_1258] or polA [Abu_1270] or dnaE [Abu_2262].
- thioredoxin + CTP(3-) ⇌ thioredoxin disulfide + H2O + dCTP(3-) in the intracellular. 2'-Deoxyuridine 5'-triphosphate:oxydized-thioredoxin 2'-oxidoreductase (EC 1.17.4.2), encoded by ABU_RS06200 [Abu_1243].
- H(+) + ATP + dCDP ⇌ dCTP(3-) + ADP in the intracellular. ATP:dCDP phosphotransferase (EC 2.7.4.6), encoded by ndk [Abu_0291] or MetaCyc_GHWO_290_MONOMER.
- H(+) + H2O + dCTP(3-) ⇌ NH4(+) + dUTP(3-) in the intracellular. dCTP aminohydrolase (EC 3.5.4.13, 3.5.4.14), no gene assigned.
- thioredoxin disulfide + H2O + dUTP(3-) ⇌ UTP (3-) + thioredoxin in the intracellular. 2'-Deoxyuridine 5'-triphosphate:oxydized-thioredoxin 2'-oxidoreductase (EC 1.17.4.2), encoded by ABU_RS06200 [Abu_1243].
- thioredoxin + UDP ⇌ thioredoxin disulfide + H2O + dUDP in the intracellular. 2'-Deoxyuridine 5'-diphosphate:oxidized-thioredoxin 2'-oxidoreductase (EC 1.17.4.1), encoded by ABU_RS00100 [Abu_0020] or ABU_RS00105 [Abu_0021] or MetaCyc_GHWO_20_MONOMER or MetaCyc_GHWO_21_MONOMER.
- H(+) + ATP + dUDP ⇌ dUTP(3-) + ADP in the intracellular. ATP:dUDP phosphotransferase (EC 2.7.4.6), encoded by ndk [Abu_0291].
- H2O + dUTP(3-) ⇌ H(+) + diphosphate(3-) + dUMP in the intracellular. dUTP nucleotidohydrolase (EC 3.6.1.19, 3.6.1.23), encoded by ABU_RS02935 [Abu_0586] or MetaCyc_GHWO_1290_MONOMER.
- H(+) + (6R)-5,10-methylenetetrahydrofolate + dUMP + NADPH ⇌ dTMP + NADP(+) + (6S)-5,6,7,8-tetrahydrofolate in the intracellular. 5,10-methylenetetrahydrofolate,NADPH:dUMP C-methyltransferase (EC 2.1.1.148), encoded by ABU_RS11625 [Abu_2330] or MetaCyc_GHWO_2328_MONOMER.
- dTDP + ADP ⇌ dTMP + ATP in the intracellular. ATP:dTMP phosphotransferase (EC 2.7.4.12, 2.7.4.9), encoded by tmk [Abu_0966] or MetaCyc_GHWO_964_MONOMER.
- H2O + dTMP ⇌ thymidine + phosphate in the intracellular. Thymidylate 5'-phosphohydrolase (EC 3.1.3.35, 3.1.3.5), encoded by surE [Abu_2263].
- H(+) + dTMP + ADP ⇌ ATP + thymidine in the intracellular. ATP:thymidine 5'-phosphotransferase (EC 2.7.1.21), no gene assigned.
- thymidine + phosphate ⇌ thymine + 2-deoxy-alpha-D-ribose 1-phosphate(2-) in the intracellular. thymidine:phosphate deoxy-alpha-D-ribosyltransferase (EC 2.4.2.2, 2.4.2.4), no gene assigned.
- (6R)-5,10-methylenetetrahydrofolate + dUMP ⇌ dTMP + dihydrofolate(2-) in the intracellular. 5,10-Methylenetetrahydrofolate:dUMP C-methyltransferase (EC 2.1.1.45), no gene assigned.
- H(+) + thioredoxin disulfide + NADPH ⇌ thioredoxin + NADP(+) in the intracellular. NADPH:oxidized-thioredoxin oxidoreductase (EC 1.6.4.5, 1.8.1.9), encoded by ABU_RS00020 [Abu_0004] or trxB [Abu_2090] or MetaCyc_GHWO_4_MONOMER or MetaCyc_GHWO_2088_MONOMER.
- thioredoxin + CDP ⇌ thioredoxin disulfide + H2O + dCDP in the intracellular. 2'-Deoxycytidine diphosphate:oxidized-thioredoxin 2'-oxidoreductase (EC 1.17.4.1), encoded by ABU_RS00100 [Abu_0020] or ABU_RS00105 [Abu_0021].
- H(+) + H2O + dCMP(2-) ⇌ NH4(+) + dUMP in the intracellular. dCMP aminohydrolase (EC 3.5.4.12, 3.5.4.14), encoded by ABU_RS00195 [Abu_0039] or MetaCyc_GHWO_39_MONOMER.
- dUDP + ADP ⇌ dUMP + ATP in the intracellular. ATP:dUMP phosphotransferase (EC 2.7.4.14, 2.7.4.22, 2.7.4.25, 2.7.4.4, 2.7.4.9, 2.7.4.-), encoded by tmk [Abu_0966].
- 2 H(+) + CTP(3-) + ADP + phosphate ⇌ UTP (3-) + NH4(+) + ATP in the intracellular. UTP:ammonia ligase (ADP-forming) (EC 6.3.4.2), encoded by ABU_RS11260 [Abu_2257].
- H(+) + H2O + cytosine ⇌ NH4(+) + uracil in the intracellular. Cytosine aminohydrolase (EC 3.5.4.1), no gene assigned.
- H(+) + H2O + cytidine ⇌ NH4(+) + uridine in the intracellular. Cytidine aminohydrolase (EC 3.5.4.5), no gene assigned.
- uridine + phosphate ⇌ uracil + alpha-D-ribose 1-phosphate(2-) in the intracellular. Uridine:phosphate alpha-D-ribosyltransferase (EC 2.4.2.2, 2.4.2.3), no gene assigned.
- H2O + pseudouridine 5'-phosphate(2-) ⇌ uracil + D-ribose 5-phosphate in the intracellular. uracil hydro-lyase (adding D-ribose 5-phosphate;pseudouridine-5'-phosphate-forming) (EC 3.2.-.-, 4.2.1.70), encoded by MetaCyc_GHWO_18_MONOMER or MetaCyc_GHWO_50_MONOMER or MetaCyc_GHWO_1001_MONOMER or MetaCyc_GHWO_1094_MONOMER or MetaCyc_GHWO_1973_MONOMER or MetaCyc_GHWO_2082_MONOMER or MetaCyc_GHWO_2115_MONOMER or MetaCyc_GHWO_2197_MONOMER.
- uracil + 5-phosphoribosyl diphosphate ⇌ diphosphate(3-) + UMP(2-) in the intracellular. UMP:diphosphate phospho-alpha-D-ribosyltransferase (EC 2.4.2.9), no gene assigned.
- diphosphate(3-) + DNA ⇌ dTTP(3-) + DNA in the intracellular. deoxythymidine triphosphate:DNA deoxynucleotidyltransferase (DNA-directed) (EC 2.7.7.7), encoded by dnaN [Abu_0002] or holA [Abu_0240] or ABU_RS01425 [Abu_0285] or ABU_RS02485 [Abu_0497] or ABU_RS02515 [Abu_0503] or ABU_RS04295 [Abu_0858] or ABU_RS06005 [Abu_1201] or ABU_RS06275 [Abu_1258] or polA [Abu_1270] or dnaE [Abu_2262].
- H(+) + dTDP + ATP ⇌ dTTP(3-) + ADP in the intracellular. ATP:dTDP phosphotransferase (EC 2.7.4.6), encoded by ndk [Abu_0291] or MetaCyc_GHWO_290_MONOMER.
- H(+) + ADP + UMP(2-) ⇌ uridine + ATP in the intracellular. ATP:uridine 5'-phosphotransferase (EC 2.7.1.48), no gene assigned.
- H(+) + UDP + ATP ⇌ UTP (3-) + ADP in the intracellular. ATP:UDP phosphotransferase (EC 2.7.4.6), encoded by ndk [Abu_0291] or MetaCyc_GHWO_290_MONOMER.
- 2 H(+) + CTP(3-) + ADP + L-glutamate + phosphate ⇌ UTP (3-) + H2O + ATP + L-glutamine zwitterion in the intracellular. UTP:L-glutamine amido-ligase (ADP-forming) (EC 6.3.4.2), encoded by ABU_RS11260 [Abu_2257] or MetaCyc_GHWO_2255_MONOMER.
- H2O + 2 ATP + L-glutamine zwitterion + bicarbonate ⇌ 2 H(+) + carbamoyl phosphate(2-) + 2 ADP + L-glutamate + phosphate in the intracellular. hydrogen-carbonate:L-glutamine amido-ligase (ADP-forming, carbamate-phosphorylating) (EC 6.3.5.5), encoded by carA [Abu_0130] or carB [Abu_1372] or MetaCyc_GHWO_130_MONOMER or MetaCyc_GHWO_1370_MONOMER.
- H(+) + N-carbamoyl-L-aspartate(2-) + phosphate ⇌ carbamoyl phosphate(2-) + L-aspartate(1-) in the intracellular. carbamoyl-phosphate:L-aspartate carbamoyltransferase (EC 2.1.3.2), encoded by ABU_RS01310 [Abu_0261] or MetaCyc_GHWO_260_MONOMER.
- orotate + succinate(2-) ⇌ (S)-dihydroorotate + fumarate(2-) in the intracellular. (S)-dihydroorotate:fumarate oxidoreductase (EC 1.3.98.1), encoded by ABU_RS04385 [Abu_0876] or MetaCyc_GHWO_874_MONOMER.
- H2O + (S)-dihydroorotate ⇌ H(+) + N-carbamoyl-L-aspartate(2-) in the intracellular. (S)-dihydroorotate amidohydrolase (EC 3.5.2.3), encoded by pyrC [Abu_0199] or MetaCyc_GHWO_199_MONOMER.
- orotate + a quinol ⇌ a quinone + (S)-dihydroorotate in the intracellular. (S)-dihydroorotate:quinone oxidoreductase (EC 1.3.5.2), encoded by ABU_RS04385 [Abu_0876].
- H(+) + NADH(2-) + orotate ⇌ (S)-dihydroorotate + NAD(+) in the intracellular. (S)-dihydroorotate:NAD+ oxidoreductase (EC 1.3.1.14, 1.3.3.2, 1.3.99.11), encoded by ABU_RS04385 [Abu_0876] or MetaCyc_GHWO_874_MONOMER.
- H(+) + CDP + ATP ⇌ CTP(3-) + ADP in the intracellular. ATP:CDP phosphotransferase (EC 2.7.4.3, 2.7.4.6), encoded by ndk [Abu_0291] or MetaCyc_GHWO_290_MONOMER.
- H2O + CMP ⇌ cytidine + phosphate in the intracellular. Cytidine-5'-monophosphate phosphohydrolase (EC 3.1.3.1, 3.1.3.2, 3.1.3.5), encoded by surE [Abu_2263].
- H(+) + CMP + ADP ⇌ ATP + cytidine in the intracellular. ATP:cytidine 5'-phosphotransferase (EC 2.7.1.-, 2.7.1.48, 2.7.1.76), no gene assigned.
- H2O + dCMP(2-) ⇌ 2'-deoxycytidine + phosphate in the intracellular. 2'-Deoxycytidine 5'-monophosphate phosphohydrolase (EC 3.1.3.-, 3.1.3.5), encoded by surE [Abu_2263].
- CDP + ADP ⇌ ATP + CMP in the intracellular. ATP:CMP phosphotransferase (EC 2.7.4.14, 2.7.4.25, 2.7.4.3), no gene assigned.
- H(+) + pseudouridine 5'-phosphate(2-) + ADP ⇌ ATP + pseudouridine in the intracellular. ATP:pseudouridine 5'-phosphotransferase (EC 2.7.1.83), no gene assigned.

Genes: ABU_RS00100, ABU_RS00105, MetaCyc_GHWO_20_MONOMER, MetaCyc_GHWO_21_MONOMER, pyrH, MetaCyc_GHWO_645_MONOMER, ABU_RS11625, MetaCyc_GHWO_2328_MONOMER, carA, carB, MetaCyc_GHWO_130_MONOMER, MetaCyc_GHWO_1370_MONOMER, ABU_RS01310, MetaCyc_GHWO_260_MONOMER, pyrC, MetaCyc_GHWO_199_MONOMER, ABU_RS04385, MetaCyc_GHWO_874_MONOMER, pyrE, MetaCyc_GHWO_2276_MONOMER, ABU_RS05915, ABU_RS03235, ABU_RS05110, rpoC, rpoB, ndk, MetaCyc_GHWO_290_MONOMER, ABU_RS11260, MetaCyc_GHWO_2255_MONOMER, surE, ABU_RS00020, trxB, MetaCyc_GHWO_4_MONOMER, MetaCyc_GHWO_2088_MONOMER, ABU_RS06200, dnaN, holA, ABU_RS01425, ABU_RS02485, ABU_RS02515, ABU_RS04295, ABU_RS06005, ABU_RS06275, polA, dnaE, ABU_RS00195, MetaCyc_GHWO_39_MONOMER, tmk, MetaCyc_GHWO_964_MONOMER, pyrF, MetaCyc_GHWO_1846_MONOMER, ABU_RS02935, MetaCyc_GHWO_1290_MONOMER, MetaCyc_GHWO_18_MONOMER, MetaCyc_GHWO_50_MONOMER, MetaCyc_GHWO_1001_MONOMER, MetaCyc_GHWO_1094_MONOMER, MetaCyc_GHWO_1973_MONOMER, MetaCyc_GHWO_2082_MONOMER, MetaCyc_GHWO_2115_MONOMER, MetaCyc_GHWO_2197_MONOMER

Subsystem: Pyrimidine metabolism